A KEGG organism pathway
Organism: Francisella tularensis subsp. holarctica OSU18 (Prokaryotes > Bacteria > other Gammaproteobacteria > Francisella)
The steps and any description are KEGG's general ones. This genome's genes are matched to them by orthology.

[Reactions]
- L-Tyrosine <=> 3-(4-Hydroxyphenyl)pyruvate. L-Tyrosine + 2-Oxoglutarate <=> 3-(4-Hydroxyphenyl)pyruvate + L-Glutamate (R00734, EC 2.6.1.1). Catalysed by aspartate aminotransferase: aat (FTH_0783), FTH_0378.
- Prephenate => 3-(4-Hydroxyphenyl)pyruvate. Prephenate + NAD+ <=> 3-(4-Hydroxyphenyl)pyruvate + CO2 + NADH + H+ (R01728, EC 1.3.1.12). Catalysed by prephenate dehydrogenase: tyrA (FTH_0048).

Name of this pathway: Novobiocin biosynthesis - Francisella tularensis subsp. holarctica OSU18
KEGG pathway fth00401
Class: Metabolism > Biosynthesis of other secondary metabolites
